Nicotinate and nicotinamide metabolism in Thermofilum pendens (strain Hrk 5)
Subsystem of Path2Models BMID000000141840, a genome-scale metabolic model of Thermofilum pendens (strain Hrk 5). It holds 10 reactions and 16 genes.
The model assigns no subsystems; reactions are grouped by the KEGG pathway of their KEGG reaction, so a group may be only a fragment of its pathway. Arrows are two-way because the pipeline did not curate directions.

1. Nicotinate-nucleotide:pyrophosphate phosphoribosyltransferase (carboxylating) (MNXR55770_i), EC 2.4.2.19
   2 H(+) + 5-phosphoribosyl diphosphate + quinolinate(2-) ⇌ diphosphate(3-) + CO(2) + nicotinate beta-D-ribonucleotide  (intracellular)
   Genes: TPEN_RS06735 [Tpen_1314] or MetaCyc_GHSG_911_MONOMER or MetaCyc_GHSG_1369_MONOMER

2. Nicotinate D-ribonucleotide phosphohydrolase (MNXR3870_i), EC 3.1.3.5
   nicotinate beta-D-ribonucleotide + H2O ⇌ beta-D-ribosylnicotinate + phosphate  (intracellular)
   Genes: TPEN_RS00705 [Tpen_0142] or surE [Tpen_1004]

3. ATP:nicotinamide-nucleotide adenylyltransferase (MNXR3836_i), EC 2.7.7.1, 2.7.7.18
   H(+) + nicotinate beta-D-ribonucleotide + ATP ⇌ diphosphate(3-) + deamido-NAD(2-)  (intracellular)
   Genes: TPEN_RS02975 [Tpen_0576] or TPEN_RS04625 [Tpen_0898]

4. deamido-NAD+:ammonia ligase (AMP-forming) (MNXR3769_i), EC 6.3.1.5, 6.3.5.1
   H(+) + diphosphate(3-) + AMP + NAD(+) ⇌ NH4(+) + ATP + deamido-NAD(2-)  (intracellular)
   Genes: TPEN_RS05380 [Tpen_1044] or TPEN_RS07400 [Tpen_1444] or MetaCyc_GHSG_1098_MONOMER or MetaCyc_GHSG_1500_MONOMER

5. Deamido-NAD+:L-glutamine amido-ligase (AMP-forming) (MNXR33034_i), EC 6.3.1.5, 6.3.5.1
   H2O + ATP + deamido-NAD(2-) + L-glutamine zwitterion ⇌ H(+) + diphosphate(3-) + AMP + NAD(+) + L-glutamate  (intracellular)
   Genes: TPEN_RS05380 [Tpen_1044] or TPEN_RS07400 [Tpen_1444]

6. ATP:nicotinamide-nucleotide adenylyltransferase (MNXR3827_i), EC 2.7.7.1, 2.7.7.18
   H(+) + ATP + beta-nicotinamide D-ribonucleotide ⇌ diphosphate(3-) + NAD(+)  (intracellular)
   Genes: TPEN_RS02975 [Tpen_0576] or TPEN_RS04625 [Tpen_0898] or MetaCyc_GHSG_606_MONOMER or MetaCyc_GHSG_951_MONOMER

7. ATP:NAD+ 2'-phosphotransferase (MNXR3759_i), EC 2.7.1.23
   H(+) + NADP(+) + ADP ⇌ ATP + NAD(+)  (intracellular)
   Genes: TPEN_RS02715 [Tpen_0523] or MetaCyc_GHSG_551_MONOMER

8. NADPH:NAD+ oxidoreductase (MNXR3771_i), EC 1.6.1.1, 1.6.1.2
   NADPH + NAD(+) ⇌ NADH(2-) + NADP(+)  (intracellular)
   Genes: TPEN_RS02715 [Tpen_0523]

9. Nicotinate D-ribonucleotide:diphosphate phosphoribosyltransferase (MNXR55749_i), EC 2.4.2.11
   H(+) + nicotinate + 5-phosphoribosyl diphosphate ⇌ diphosphate(3-) + nicotinate beta-D-ribonucleotide  (intracellular)
   Genes: TPEN_RS04425 [Tpen_0859]

10. Nicotinamide ribonucleotide phosphohydrolase (MNXR15016_i), EC 3.1.3.5
   H2O + beta-nicotinamide D-ribonucleotide ⇌ beta-nicotinamide D-riboside + phosphate  (intracellular)
   Genes: TPEN_RS00705 [Tpen_0142] or surE [Tpen_1004]

Genes: TPEN_RS06735, MetaCyc_GHSG_911_MONOMER, MetaCyc_GHSG_1369_MONOMER, TPEN_RS00705, surE, TPEN_RS02975, TPEN_RS04625, TPEN_RS05380, TPEN_RS07400, MetaCyc_GHSG_1098_MONOMER, MetaCyc_GHSG_1500_MONOMER, TPEN_RS04425, MetaCyc_GHSG_606_MONOMER, MetaCyc_GHSG_951_MONOMER, TPEN_RS02715, MetaCyc_GHSG_551_MONOMER